One subsystem of 1309.331 (emmamglass/PATHGENN), a genome-scale metabolic model of Streptococcus mutans: 6 reactions and 6 genes.
The model file names no subsystems; reactions are grouped by the subsystem or pathway that their identifiers have in BiGG, VMH, KEGG or MetaCyc, so a group may be only a fragment of its pathway.
The model names genes by KEGG entries, such as smu:SMU_1191. These are probably homologs, not this organism's own genes.

- ATP + D-fructose-6-phosphate ⇌ ADP + H+ + D-fructose-1,6-bisphosphate in the cytosol. Phosphofructokinase (EC 2.7.1.11), encoded by smu:SMU_1191.
- Glycerone-phosphate + Glyceraldehyde3-phosphate ⇌ D-fructose-1,6-bisphosphate in the cytosol. Fructose-Bisphosphate Aldolase, Putative (EC 4.1.2.13), encoded by smu:SMU_99.
- H4MPT + L-Serine ⇌ 5,10-Methylenetetrahydromethanopterin + H2O + Glycine in the cytosol. 5,10-methylenetetrahydromethanopterin:glycine hydroxymethyltransferase (EC 2.1.2.-, 2.1.2.1), encoded by smc:SmuNN2025_0954.
- 7,8-didemethyl-8-hydroxy-5-deazariboflavin + lactyl-(2)-diphospho-(5')-guanosine → 10-[(2S,3S,4R)-5-{[(1S)-1-carboxylatoethyl phosphonato]oxy}-2,3,4-trihydroxypentyl]-8-hydroxy- 2,4-dioxo-2H,3H,4H,10H-pyrimido[4,5-b]quinolin-3-ide + H+ + GMP in the cytosol. (2S)-Lactyl-2-Diphospho-5'-Guanosine:7,8-Didemethyl-8-Hydroxy-5-Deazariboflavin Lactylphosphotransferase (EC 2.7.8.28), encoded by msi:Msm_0974.
- S-(Hydroxymethyl)glutathione + NAD ⇌ NADH + H+ + S-Formylglutathione in the cytosol. RXN-2962 (EC 1.-.-.-, 1.1.1.284), encoded by smc:SmuNN2025_0109.
- S-Formylglutathione + H2O ⇌ GSH + Formate + H+ in the cytosol. S-FORMYLGLUTATHIONE-HYDROLASE-RXN (EC 3.1.2.12), encoded by smu:SMU_118c.

Subsystem: Methane metabolism